BiGGr 562_53992: Methylglyoxal Metabolism
Organism: Escherichia coli (genome 562.53992)
9 reactions and 10 genes.
The model file names no subsystems; reactions are grouped by the subsystem or pathway that their identifiers have in BiGG, VMH, KEGG or MetaCyc, so a group may be only a fragment of its pathway.

1. methylglyoxal synthase, EC 4.2.3.3
   glycerone phosphate(2-) => methylglyoxal + phosphate  (cytosol)
   Genes: MKKCJAIF_03692

2. lactoylglutathione lyase, EC 4.4.1.5
   glutathionate(1-) + methylglyoxal => (R)-S-lactoylglutathionate(1-)  (cytosol)
   Genes: MKKCJAIF_04799

3. hydroxyacylglutathione hydrolase, EC 3.1.2.6
   H2O + (R)-S-lactoylglutathionate(1-) => glutathionate(1-) + hydron + (R)-lactate  (cytosol)
   Genes: MKKCJAIF_02842

4. aldose reductase (methylglyoxal), EC 1.1.1, 1.1.1.-
   hydron + methylglyoxal + NADPH(4-) => hydroxyacetone + NADP(3-)  (cytosol)
   Genes: MKKCJAIF_01141 or MKKCJAIF_02837 or MKKCJAIF_04985 or MKKCJAIF_01132

5. L-Lactaldehyde:NADP+ 1-oxidoreductase, EC 1.1.1.283, 1.2.1.49
   hydron + methylglyoxal + NADPH(4-) => (S)-lactaldehyde + NADP(3-)  (cytosol)

6. D-Lactaldehyde:NAD+ 1-oxidoreductase, EC 1.1.1.78, 1.1.1.79
   hydron + methylglyoxal + NADH(2-) => (R)-lactaldehyde + NAD(1-)  (cytosol)
   Genes: MKKCJAIF_02161

7. aldose reductase (methylglyoxal) (nadh)
   hydron + methylglyoxal + NADH(2-) => hydroxyacetone + NAD(1-)  (cytosol)
   Genes: MKKCJAIF_04975

8. glyoxalase III, EC 4.2.1.130
   H2O + methylglyoxal => hydron + (R)-lactate  (cytosol)
   Genes: MKKCJAIF_05179

9. Aminoacetone:oxygen oxidoreductase(deaminating)(flavin-containing), EC 1.4.3.21, 1.4.3.4, 1.4.3.6
   ammonioacetone + H2O + dioxygen => hydrogen peroxide + methylglyoxal + ammonium  (cytosol)